Pyrimidine synthesis in Escherichia coli 97 0007
Subsystem of AGORA2 Escherichia coli 97 0007, a genome-scale metabolic model of Escherichia coli 97 0007, version 2.01. It holds 23 reactions and 32 genes.

1. Carbamoyl-Phosphate Synthase (Glutamine-Hydrolysing) (CBPS), EC 6.3.5.5
   2 ATP + L-glutamine + H2O + Bicarbonate => 2 ADP + Carbamoyl phosphate + L-glutamate + 2 H+ + phosphate  (cytosol)
   Genes: (WP_001126371.1 or BD66_RS22710) and BD66_RS22715

2. aspartate carbamoyltransferase (ASPCT), EC 2.1.3.2
   L-aspartate + Carbamoyl phosphate => N-Carbamoyl-L-aspartate + H+ + phosphate  (cytosol)
   Genes: (BD66_RS23335 or WP_024177604.1 or WP_009624169.1 or BD66_RS01015) or BD66_RS01020

3. Dihydroorotase (DHORTS), EC 3.5.2.3
   (S)-dihydroorotate + H2O <=> N-Carbamoyl-L-aspartate + H+  (cytosol)
   Genes: BD66_RS16905 or WP_000126564.1

4. CTP Synthase (Glutamine) (CTPS2), EC 6.3.4.2
   ATP + L-glutamine + H2O + UTP => ADP + CTP + L-glutamate + 2 H+ + phosphate  (cytosol)
   Genes: BD66_RS08695 or (WP_000207678.1 or BD66_RS06645)

5. dihydoorotic acid dehydrogenase (quinone8) (DHORD2), EC 1.3.5.2
   (S)-dihydroorotate + Ubiquinone-8 => Orotate + Ubiquinol-8  (cytosol)
   Genes: BD66_RS18180

6. Orotidine-5-phosphate pyrophosphate phosphoribosyltransferase (OROTPT), EC 2.4.2.10
   Orotate + 5-Phospho-alpha-D-ribose 1-diphosphate => Orotidine 5-phosphate + Diphosphate  (cytosol)
   Genes: BD66_RS04155 or WP_000806161.1

7. Orotidine-5-Phosphate Decarboxylase (OMPDC), EC 4.1.1.23
   H+ + Orotidine 5-phosphate => CO2 + UMP  (cytosol)
   Genes: WP_000176265.1 or BD66_RS15635

8. dihydroorotic acid (menaquinone-8) (DHORD5), EC 1.3.5.2
   (S)-dihydroorotate + Menaquinone 8 => Menaquinol 8 + Orotate  (cytosol)
   Genes: BD66_RS18180

9. Uridine Kinase (ATP:Uridine) (URIK1), EC 2.7.1.213, 2.7.1.48
   ATP + Uridine => ADP + H+ + UMP  (cytosol)
   Genes: BD66_RS12140 or WP_001295424.1 or (WP_000808389.1 or BD66_RS08580)

10. cytidine kinase (dCTP:Cytidine) (URIK10), EC 2.7.1.48
   Cytidine + dCTP => CMP + dCDP + H+  (cytosol)
   Genes: BD66_RS12140 or (BD66_RS08580 or WP_000808389.1)

11. cytidine kinase (dUTP:Cytidine) (URIK11), EC 2.7.1.48
   Cytidine + dUTP => CMP + dUDP + H+  (cytosol)
   Genes: BD66_RS12140 or (WP_000808389.1 or BD66_RS08580)

12. cytidine kinase (dATP:Cytidine) (URIK12), EC 2.7.1.48
   Cytidine + dATP => CMP + dADP + H+  (cytosol)
   Genes: BD66_RS12140 or (WP_000808389.1 or BD66_RS08580)

13. cytidine kinase (dGTP:Cytidine) (URIK13), EC 2.7.1.48
   Cytidine + dGTP => CMP + dGDP + H+  (cytosol)
   Genes: BD66_RS12140 or (BD66_RS08580 or WP_000808389.1)

14. cytidine kinase (dTTP:Cytidine) (URIK14), EC 2.7.1.48
   Cytidine + dTTP => CMP + dTDP + H+  (cytosol)
   Genes: BD66_RS12140 or (WP_000808389.1 or BD66_RS08580)

15. uridine kinase (GTP:Uridine) (URIK2), EC 2.7.1.48
   GTP + Uridine => GDP + H+ + UMP  (cytosol)
   Genes: BD66_RS12140 or WP_001295424.1 or (BD66_RS08580 or WP_000808389.1)

16. uridine kinase (ITP:Uridine) (URIK3), EC 2.7.1.48
   ITP(3-) + Uridine => H+ + IDP(3-) + UMP  (cytosol)
   Genes: BD66_RS12140 or WP_001295424.1 or (BD66_RS08580 or WP_000808389.1)

17. uridine kinase (UTP:Uridine) (URIK4), EC 2.7.1.48
   Uridine + UTP => H+ + UDP + UMP  (cytosol)
   Genes: BD66_RS12140 or (WP_000808389.1 or BD66_RS08580)

18. uridine kinase (dCTP:Uridine) (URIK5), EC 2.7.1.48
   dCTP + Uridine => dCDP + H+ + UMP  (cytosol)
   Genes: BD66_RS12140 or (BD66_RS08580 or WP_000808389.1)

19. uridine kinase (dUTP:Uridine) (URIK6), EC 2.7.1.48
   dUTP + Uridine => dUDP + H+ + UMP  (cytosol)
   Genes: BD66_RS12140 or (BD66_RS08580 or WP_000808389.1)

20. uridine kinase (dATP:Uridine) (URIK7), EC 2.7.1.48
   dATP + Uridine => dADP + H+ + UMP  (cytosol)
   Genes: BD66_RS12140 or (WP_000808389.1 or BD66_RS08580)

21. uridine kinase (dGTP:Uridine) (URIK8), EC 2.7.1.48
   dGTP + Uridine => dGDP + H+ + UMP  (cytosol)
   Genes: BD66_RS12140 or (BD66_RS08580 or WP_000808389.1)

22. uridine kinase (dTTP:Uridine) (URIK9), EC 2.7.1.48
   dTTP + Uridine => dTDP + H+ + UMP  (cytosol)
   Genes: BD66_RS12140 or (BD66_RS08580 or WP_000808389.1)

23. yUMP synthetase (YUMPS), EC 4.2.1.70
   alpha-D-Ribose 5-phosphate + uracil <=> H2O + Pseudouridine 5-phosphate  (cytosol)
   Genes: (BD66_RS06675 and BD66_RS10875) or ((WP_000079092.1 or BD66_RS09480) and (BD66_RS16790 or WP_000846342.1) and BD66_RS11505 and BD66_RS22575 and BD66_RS15705 and BD66_RS01640)